Heme synthesis in Mycobacterium avium subsp paratuberculosis S5
Subsystem of AGORA2 Mycobacterium avium subsp paratuberculosis S5, a genome-scale metabolic model of Mycobacterium avium subsp paratuberculosis S5, version 2.01. It holds 9 reactions and 11 genes.
Reactions are grouped by the subsystem they have in other AGORA2 strains.

1. Ferrochelatase, Cytosol (FCLTc)
   Fe2+ + Protoporphyrin → 2 proton + Protoheme  (cytoplasm)
   Genes: D522_RS07495
   MetaNetX MNXR70157

2. Heme O synthase (HEMEOS), EC 2.5.1.-
   Farnesyl diphosphate + Water + Protoheme → Heme O + Diphosphate  (cytoplasm)
   Genes: D522_RS07330
   MetaNetX MNXR83103

3. glutamate-1-semialdehyde aminotransferase (G1SAT), EC 5.4.3.8
   L-Glutamate 1-semialdehyde ⇌ 5-Amino-4-oxopentanoate  (cytoplasm)
   Genes: D522_RS21040
   MetaNetX MNXR2422

4. Porphobilinogen Synthase (PPBNGS), EC 4.2.1.24
   2 5-Amino-4-oxopentanoate → 2 Water + proton + Porphobilinogen  (cytoplasm)
   Rhea 24067; KEGG R00036; MetaNetX MNXR103095

5. Hydroxymethylbilane Synthase (HMBS), EC 2.5.1.61, 4.3.1.8
   Water + 4 Porphobilinogen → Hydroxymethylbilane + 4 Ammonium  (cytoplasm)
   Genes: D522_RS20955
   Rhea 13188; KEGG R00084; MetaNetX MNXR100658

6. Uroporphyrinogen-Iii Synthase (UPP3S), EC 4.2.1.75
   Hydroxymethylbilane → Water + Uroporphyrinogen III  (cytoplasm)
   Genes: D522_RS20960 or WP_003874025.1 or WP_003874158.1 or D522_RS01675
   KEGG R03165; MetaNetX MNXR105139

7. Uroporphyrinogen Decarboxylase (Uroporphyrinogen Iii) (UPPDC1), EC 4.1.1.37
   4 proton + Uroporphyrinogen III → 4 Carbon dioxide + Coproporphyrinogen III  (cytoplasm)
   Genes: D522_RS14820
   KEGG R03197; MetaNetX MNXR105140

8. Coproporphyrinogen Oxidase (O2 Required) (CPPPGO), EC 1.3.3.3
   Coproporphyrinogen III + 2 proton + O2 → 2 Carbon dioxide + 2 Water + Protoporphyrinogen IX  (cytoplasm)
   Genes: D522_RS12840 or WP_010949479.1
   Rhea 18260; KEGG R03220; MetaNetX MNXR96880

9. uroporphyrinogen decarboxylase (uroporphyrinogen I) (UPPDC2b), EC 4.1.1.37
   UroporphyrinogenI + 4 proton → 4 Carbon dioxide + Coproporphyrinogen I  (cytoplasm)
   Genes: D522_RS14820
   MetaNetX MNXR5289